Biosynthesis of amino acids - Planococcus kocurii
KEGG pathway pku01230
Organism: Planococcus kocurii (Prokaryotes > Bacteria > Bacilli > Planococcus)
The steps and any description are KEGG's general ones. This genome's genes are matched to them by orthology.
Class: Pathway map

[Valine/isoleucine biosynthesis, pyruvate => valine / 2-oxobutanoate => isoleucine (module M00019, complete in this genome)]
1. Pyruvate => (S)-2-Acetolactate. (S)-2-Acetolactate + CO2 <=> 2 Pyruvate (R00226, EC 2.2.1.6). Catalysed by acetolactate synthase I/II/III large subunit: AUO94_08885, AUO94_16460; acetolactate synthase I/III small subunit: AUO94_16455.
2. (S)-2-Acetolactate <=> 3-Hydroxy-3-methyl-2-oxobutanoic acid (R05071, EC 1.1.1.86). Catalysed by ketol-acid reductoisomerase: AUO94_16450.
3. 3-Hydroxy-3-methyl-2-oxobutanoic acid => (R)-2,3-Dihydroxy-3-methylbutanoate. (R)-2,3-Dihydroxy-3-methylbutanoate + NADP+ <=> 3-Hydroxy-3-methyl-2-oxobutanoic acid + NADPH + H+ (R04440, EC 1.1.1.86). Catalysed by ketol-acid reductoisomerase: AUO94_16450.
- Alternative to steps 2-3: (S)-2-Acetolactate => (R)-2,3-Dihydroxy-3-methylbutanoate. (R)-2,3-Dihydroxy-3-methylbutanoate + NADP+ <=> (S)-2-Acetolactate + NADPH + H+ (R04439, EC 1.1.1.86). Catalysed by ketol-acid reductoisomerase: AUO94_16450.
4. (R)-2,3-Dihydroxy-3-methylbutanoate => 3-Methyl-2-oxobutanoic acid. (R)-2,3-Dihydroxy-3-methylbutanoate <=> 3-Methyl-2-oxobutanoic acid + H2O (R04441, EC 4.2.1.9). Catalysed by dihydroxy-acid dehydratase: AUO94_12700.
5. 3-Methyl-2-oxobutanoic acid <=> L-Valine. L-Valine + 2-Oxoglutarate <=> 3-Methyl-2-oxobutanoic acid + L-Glutamate (R01214, EC 2.6.1.42). Catalysed by branched-chain amino acid aminotransferase: AUO94_00745, AUO94_16465.
6. New starting compound: 2-Oxobutanoate => (S)-2-Aceto-2-hydroxybutanoate. Pyruvate + 2-Oxobutanoate <=> (S)-2-Aceto-2-hydroxybutanoate + CO2 (R08648, EC 2.2.1.6). Catalysed by acetolactate synthase I/II/III large subunit: AUO94_08885, AUO94_16460; acetolactate synthase I/III small subunit: AUO94_16455.
7. (S)-2-Aceto-2-hydroxybutanoate <=> (R)-3-Hydroxy-3-methyl-2-oxopentanoate (R05069, EC 1.1.1.86). Catalysed by ketol-acid reductoisomerase: AUO94_16450.
8. (R)-3-Hydroxy-3-methyl-2-oxopentanoate => (R)-2,3-Dihydroxy-3-methylpentanoate. (R)-2,3-Dihydroxy-3-methylpentanoate + NADP+ <=> (R)-3-Hydroxy-3-methyl-2-oxopentanoate + NADPH + H+ (R05068, EC 1.1.1.86). Catalysed by ketol-acid reductoisomerase: AUO94_16450.
9. (R)-2,3-Dihydroxy-3-methylpentanoate => (S)-3-Methyl-2-oxopentanoic acid. (R)-2,3-Dihydroxy-3-methylpentanoate <=> (S)-3-Methyl-2-oxopentanoic acid + H2O (R05070, EC 4.2.1.9). Catalysed by dihydroxy-acid dehydratase: AUO94_12700.
10. (S)-3-Methyl-2-oxopentanoic acid <=> L-Isoleucine. L-Isoleucine + 2-Oxoglutarate <=> (S)-3-Methyl-2-oxopentanoic acid + L-Glutamate (R02199, EC 2.6.1.42). Catalysed by branched-chain amino acid aminotransferase: AUO94_00745, AUO94_16465.

[Lysine biosynthesis, acetyl-DAP pathway, aspartate => lysine (module M00525, complete in this genome)]
1. L-Aspartate => 4-Phospho-L-aspartate. ATP + L-Aspartate <=> ADP + 4-Phospho-L-aspartate (R00480, EC 2.7.2.4). Catalysed by aspartate kinase: AUO94_04785, AUO94_10280.
2. 4-Phospho-L-aspartate => L-Aspartate 4-semialdehyde. L-Aspartate 4-semialdehyde + Orthophosphate + NADP+ <=> 4-Phospho-L-aspartate + NADPH + H+ (R02291, EC 1.2.1.11). Catalysed by aspartate-semialdehyde dehydrogenase: AUO94_06335.
3. L-Aspartate 4-semialdehyde => (2S,4S)-4-Hydroxy-2,3,4,5-tetrahydrodipicolinate. L-Aspartate 4-semialdehyde + Pyruvate <=> (2S,4S)-4-Hydroxy-2,3,4,5-tetrahydrodipicolinate + H2O (R10147, EC 4.3.3.7). Catalysed by 4-hydroxy-tetrahydrodipicolinate synthase: AUO94_01940.
4. (2S,4S)-4-Hydroxy-2,3,4,5-tetrahydrodipicolinate => 2,3,4,5-Tetrahydrodipicolinate. 2,3,4,5-Tetrahydrodipicolinate + NAD+ + H2O <=> (2S,4S)-4-Hydroxy-2,3,4,5-tetrahydrodipicolinate + NADH + H+ (R04198, EC 1.17.1.8). Catalysed by 4-hydroxy-tetrahydrodipicolinate reductase: AUO94_06860. Alternatively: 2,3,4,5-Tetrahydrodipicolinate + NADP+ + H2O <=> (2S,4S)-4-Hydroxy-2,3,4,5-tetrahydrodipicolinate + NADPH + H+ (R04199, EC 1.17.1.8). Catalysed by 4-hydroxy-tetrahydrodipicolinate reductase: AUO94_06860.
5. 2,3,4,5-Tetrahydrodipicolinate => N-Acetyl-L-2-amino-6-oxopimelate. 2,3,4,5-Tetrahydrodipicolinate + Acetyl-CoA + H2O <=> N-Acetyl-L-2-amino-6-oxopimelate + CoA (R04364, EC 2.3.1.89). Catalysed by tetrahydrodipicolinate N-acetyltransferase: AUO94_05445.
6. N-Acetyl-L-2-amino-6-oxopimelate => N6-Acetyl-LL-2,6-diaminoheptanedioate. N6-Acetyl-LL-2,6-diaminoheptanedioate + 2-Oxoglutarate <=> N-Acetyl-L-2-amino-6-oxopimelate + L-Glutamate (R04467, EC 2.6.1.-). Catalysed by aminotransferase: AUO94_04775.
7. N6-Acetyl-LL-2,6-diaminoheptanedioate => LL-2,6-Diaminoheptanedioate. N6-Acetyl-LL-2,6-diaminoheptanedioate + H2O <=> Acetate + LL-2,6-Diaminoheptanedioate (R02733, EC 3.5.1.47). Catalysed by N-acetyldiaminopimelate deacetylase: AUO94_05450.
8. LL-2,6-Diaminoheptanedioate <=> meso-2,6-Diaminoheptanedioate (R02735, EC 5.1.1.7). Catalysed by diaminopimelate epimerase: AUO94_07885.
9. meso-2,6-Diaminoheptanedioate => L-Lysine. meso-2,6-Diaminoheptanedioate <=> L-Lysine + CO2 (R00451, EC 4.1.1.20). Catalysed by diaminopimelate decarboxylase: AUO94_06595.

[Methionine biosynthesis, aspartate => homoserine => methionine (module M00017, complete in this genome)]
1. L-Aspartate => 4-Phospho-L-aspartate. Reaction R00480 (AUO94_04785, AUO94_10280), as in step 1 of module M00525.
2. 4-Phospho-L-aspartate => L-Aspartate 4-semialdehyde. Reaction R02291 (AUO94_06335), as in step 2 of module M00525.
3. L-Aspartate 4-semialdehyde => L-Homoserine. L-Homoserine + NAD+ <=> L-Aspartate 4-semialdehyde + NADH + H+ (R01773, EC 1.1.1.3). Catalysed by homoserine dehydrogenase: AUO94_04790. Alternatively: L-Homoserine + NADP+ <=> L-Aspartate 4-semialdehyde + NADPH + H+ (R01775, EC 1.1.1.3). Catalysed by homoserine dehydrogenase: AUO94_04790.
4. L-Homoserine => O-Succinyl-L-homoserine. Succinyl-CoA + L-Homoserine <=> CoA + O-Succinyl-L-homoserine (R01777, EC 2.3.1.46). Catalysed by homoserine O-acetyltransferase/O-succinyltransferase: AUO94_03000.
5. O-Succinyl-L-homoserine => L-Cystathionine. O-Succinyl-L-homoserine + L-Cysteine <=> L-Cystathionine + Succinate (R03260, EC 2.5.1.48). Catalysed by cystathionine gamma-synthase: AUO94_04715.
6. From the product of step 3: L-Homoserine => O-Phospho-L-homoserine. ATP + L-Homoserine <=> ADP + O-Phospho-L-homoserine (R01771, EC 2.7.1.39). Catalysed by homoserine kinase: AUO94_04800.
7. O-Phospho-L-homoserine => L-Cystathionine. Reaction R13363. No gene is listed for this step.
8. L-Cystathionine => L-Homocysteine. L-Cystathionine + H2O <=> L-Homocysteine + Ammonia + Pyruvate (R01286, EC 4.4.1.13). Catalysed by cysteine-S-conjugate beta-lyase: AUO94_04710; cysteine-S-conjugate beta-lyase: AUO94_01520, AUO94_02425.
9. L-Homocysteine => L-Methionine. 5-Methyltetrahydrofolate + L-Homocysteine <=> Tetrahydrofolate + L-Methionine (R00946, EC 2.1.1.13). Catalysed by 5-methyltetrahydrofolate--homocysteine methyltransferase: AUO94_14080; methionine synthase / methylenetetrahydrofolate reductase (NADH): AUO94_14085.

[Histidine biosynthesis, PRPP => histidine (module M00026, complete in this genome)]
1. 5-Phospho-alpha-D-ribose 1-diphosphate => 1-(5-Phospho-D-ribosyl)-ATP. 1-(5-Phospho-D-ribosyl)-ATP + Diphosphate <=> ATP + 5-Phospho-alpha-D-ribose 1-diphosphate (R01071, EC 2.4.2.17). Catalysed by ATP phosphoribosyltransferase: AUO94_11690; ATP phosphoribosyltransferase regulatory subunit: AUO94_11695.
2. 1-(5-Phospho-D-ribosyl)-ATP => Phosphoribosyl-AMP. 1-(5-Phospho-D-ribosyl)-ATP + H2O <=> Phosphoribosyl-AMP + Diphosphate (R04035, EC 3.6.1.31). Catalysed by phosphoribosyl-AMP cyclohydrolase / phosphoribosyl-ATP pyrophosphohydrolase: AUO94_11660.
3. Phosphoribosyl-AMP => 5-(5-Phospho-D-ribosylaminoformimino)-1-(5-phosphoribosyl)-imidazole-4-carboxamide. Phosphoribosyl-AMP + H2O <=> 5-(5-Phospho-D-ribosylaminoformimino)-1-(5-phosphoribosyl)-imidazole-4-carboxamide (R04037, EC 3.5.4.19). Catalysed by phosphoribosyl-AMP cyclohydrolase / phosphoribosyl-ATP pyrophosphohydrolase: AUO94_11660.
4. 5-(5-Phospho-D-ribosylaminoformimino)-1-(5-phosphoribosyl)-imidazole-4-carboxamide <=> N-(5'-Phospho-D-1'-ribulosylformimino)-5-amino-1-(5''-phospho-D-ribosyl)-4-imidazolecarboxamide (R04640, EC 5.3.1.16). Catalysed by phosphoribosylformimino-5-aminoimidazole carboxamide ribotide isomerase: AUO94_11670.
5. N-(5'-Phospho-D-1'-ribulosylformimino)-5-amino-1-(5''-phospho-D-ribosyl)-4-imidazolecarboxamide => D-erythro-1-(Imidazol-4-yl)glycerol 3-phosphate. N-(5'-Phospho-D-1'-ribulosylformimino)-5-amino-1-(5''-phospho-D-ribosyl)-4-imidazolecarboxamide + L-Glutamine <=> D-erythro-1-(Imidazol-4-yl)glycerol 3-phosphate + 1-(5'-Phosphoribosyl)-5-amino-4-imidazolecarboxamide + L-Glutamate (R04558, EC 4.3.2.10). Catalysed by imidazole glycerol-phosphate synthase subunit HisF: AUO94_11665; imidazole glycerol-phosphate synthase subunit HisH: hisH (AUO94_11675).
6. D-erythro-1-(Imidazol-4-yl)glycerol 3-phosphate => 3-(Imidazol-4-yl)-2-oxopropyl phosphate. D-erythro-1-(Imidazol-4-yl)glycerol 3-phosphate <=> 3-(Imidazol-4-yl)-2-oxopropyl phosphate + H2O (R03457, EC 4.2.1.19). Catalysed by imidazoleglycerol-phosphate dehydratase: AUO94_11680.
7. 3-(Imidazol-4-yl)-2-oxopropyl phosphate => L-Histidinol phosphate. L-Histidinol phosphate + 2-Oxoglutarate <=> 3-(Imidazol-4-yl)-2-oxopropyl phosphate + L-Glutamate (R03243, EC 2.6.1.9). Catalysed by histidinol-phosphate aminotransferase: AUO94_15605.
8. L-Histidinol phosphate => L-Histidinol. L-Histidinol phosphate + H2O <=> L-Histidinol + Orthophosphate (R03013, EC 3.1.3.15). Catalysed by histidinol-phosphatase (PHP family): AUO94_01390, AUO94_10680.
9. L-Histidinol => L-Histidinal. L-Histidinol + NAD+ <=> L-Histidinal + NADH + H+ (R03012, EC 1.1.1.23). Catalysed by histidinol dehydrogenase: AUO94_11685.
10. L-Histidinal => L-Histidine. L-Histidinal + H2O + NAD+ <=> L-Histidine + NADH + H+ (R01163, EC 1.1.1.23). Catalysed by histidinol dehydrogenase: AUO94_11685.

[Shikimate pathway, phosphoenolpyruvate + erythrose-4P => chorismate (module M00022, complete in this genome)]
1. Phosphoenolpyruvate + D-Erythrose 4-phosphate => 2-Dehydro-3-deoxy-D-arabino-heptonate 7-phosphate. Phosphoenolpyruvate + D-Erythrose 4-phosphate + H2O <=> 2-Dehydro-3-deoxy-D-arabino-heptonate 7-phosphate + Orthophosphate (R01826, EC 2.5.1.54). Catalysed by 3-deoxy-7-phosphoheptulonate synthase / chorismate mutase: AUO94_10750.
2. 2-Dehydro-3-deoxy-D-arabino-heptonate 7-phosphate => 3-Dehydroquinate. 2-Dehydro-3-deoxy-D-arabino-heptonate 7-phosphate <=> 3-Dehydroquinate + Orthophosphate (R03083, EC 4.2.3.4). Catalysed by 3-dehydroquinate synthase: AUO94_06790.
3. 3-Dehydroquinate => 3-Dehydroshikimate. 3-Dehydroquinate <=> 3-Dehydroshikimate + H2O (R03084, EC 4.2.1.10). Catalysed by 3-dehydroquinate dehydratase II: AUO94_09370.
4. 3-Dehydroshikimate => Shikimate. Shikimate + NADP+ <=> 3-Dehydroshikimate + NADPH + H+ (R02413, EC 1.1.1.25). Catalysed by shikimate dehydrogenase: AUO94_09790.
5. Shikimate => Shikimate 3-phosphate. ATP + Shikimate <=> ADP + Shikimate 3-phosphate (R02412, EC 2.7.1.71). Catalysed by shikimate kinase: AUO94_09410, AUO94_15400.
6. Shikimate 3-phosphate => 5-O-(1-Carboxyvinyl)-3-phosphoshikimate. Phosphoenolpyruvate + Shikimate 3-phosphate <=> Orthophosphate + 5-O-(1-Carboxyvinyl)-3-phosphoshikimate (R03460, EC 2.5.1.19). Catalysed by 3-phosphoshikimate 1-carboxyvinyltransferase: AUO94_06805.
7. 5-O-(1-Carboxyvinyl)-3-phosphoshikimate => Chorismate. 5-O-(1-Carboxyvinyl)-3-phosphoshikimate <=> Chorismate + Orthophosphate (R01714, EC 4.2.3.5). Catalysed by chorismate synthase: AUO94_06785.

[Glycolysis, core module involving three-carbon compounds (module M00002, complete in this genome)]
1. Glycerone phosphate <=> D-Glyceraldehyde 3-phosphate. D-Glyceraldehyde 3-phosphate <=> Glycerone phosphate (R01015, EC 5.3.1.1). Catalysed by triosephosphate isomerase (TIM): tpiA (AUO94_11590).
2. D-Glyceraldehyde 3-phosphate <=> 3-Phospho-D-glyceroyl phosphate. D-Glyceraldehyde 3-phosphate + Orthophosphate + NAD+ <=> 3-Phospho-D-glyceroyl phosphate + NADH + H+ (R01061, EC 1.2.1.12, 1.2.1.59). Catalysed by glyceraldehyde 3-phosphate dehydrogenase (phosphorylating): AUO94_11600; glyceraldehyde-3-phosphate dehydrogenase (NAD(P)+) (phosphorylating): AUO94_10460. Alternatively: D-Glyceraldehyde 3-phosphate + Orthophosphate + NADP+ <=> 3-Phospho-D-glyceroyl phosphate + NADPH + H+ (R01063, EC 1.2.1.59). Catalysed by glyceraldehyde-3-phosphate dehydrogenase (NAD(P)+) (phosphorylating): AUO94_10460.
3. 3-Phospho-D-glyceroyl phosphate <=> 3-Phospho-D-glycerate. ATP + 3-Phospho-D-glycerate <=> ADP + 3-Phospho-D-glyceroyl phosphate (R01512, EC 2.7.2.3). Catalysed by phosphoglycerate kinase: pgk (AUO94_11595).
4. 3-Phospho-D-glycerate <=> 2-Phospho-D-glycerate. 2-Phospho-D-glycerate <=> 3-Phospho-D-glycerate (R01518, EC 5.4.2.11, 5.4.2.12). Catalysed by 2,3-bisphosphoglycerate-dependent phosphoglycerate mutase: AUO94_02500; 2,3-bisphosphoglycerate-independent phosphoglycerate mutase: AUO94_11585; 2,3-bisphosphoglycerate-dependent phosphoglycerate mutase: AUO94_00990.
5. 2-Phospho-D-glycerate <=> Phosphoenolpyruvate. 2-Phospho-D-glycerate <=> Phosphoenolpyruvate + H2O (R00658, EC 4.2.1.11). Catalysed by enolase 1/2/3: eno (AUO94_11580).
6. Phosphoenolpyruvate => Pyruvate. ATP + Pyruvate <=> ADP + Phosphoenolpyruvate (R00200, EC 2.7.1.40). Catalysed by pyruvate kinase: AUO94_10530.

[Cysteine biosynthesis, methionine => cysteine (module M00609, complete in this genome)]
1. L-Methionine => S-Adenosyl-L-methionine. Orthophosphate + Diphosphate + S-Adenosyl-L-methionine <=> ATP + L-Methionine + H2O (R00177, EC 2.5.1.6). Catalysed by S-adenosylmethionine synthetase: AUO94_11040.
2. S-Adenosyl-L-methionine <=> S-Adenosyl-L-homocysteine (R10404, EC 2.1.1.-). Catalysed by putative AdoMet-dependent methyltransferase: AUO94_03255.
3. S-Adenosyl-L-homocysteine => S-Ribosyl-L-homocysteine. S-Adenosyl-L-homocysteine + H2O <=> S-Ribosyl-L-homocysteine + Adenine (R00194, EC 3.2.2.9). Catalysed by adenosylhomocysteine nucleosidase: AUO94_09815.
4. S-Ribosyl-L-homocysteine => L-Homocysteine. S-Ribosyl-L-homocysteine <=> (S)-4,5-Dihydroxypentane-2,3-dione + L-Homocysteine (R01291, EC 4.4.1.21). Catalysed by S-ribosylhomocysteine lyase: AUO94_03260.
5. L-Homocysteine => L-Cystathionine. O-Acetyl-L-serine + L-Homocysteine <=> L-Cystathionine + Acetate (R10305, EC 2.5.1.134). Catalysed by cystathionine beta-synthase (O-acetyl-L-serine): AUO94_03265.
6. L-Cystathionine => L-Cysteine. L-Cystathionine + H2O <=> L-Cysteine + Ammonia + 2-Oxobutanoate (R01001, EC 4.4.1.1). Catalysed by cystathionine gamma-lyase / homocysteine desulfhydrase: AUO94_03270.

[Pentose phosphate pathway, non-oxidative phase, fructose-6P => ribose-5P (module M00007, complete in this genome)]
1. D-Fructose 6-phosphate + D-Glyceraldehyde 3-phosphate <=> D-Erythrose 4-phosphate + D-Xylulose 5-phosphate (R01067, EC 2.2.1.1). Catalysed by transketolase: AUO94_06525.
2. D-Erythrose 4-phosphate + D-Fructose 6-phosphate <=> Sedoheptulose 7-phosphate + D-Glyceraldehyde 3-phosphate. Sedoheptulose 7-phosphate + D-Glyceraldehyde 3-phosphate <=> D-Erythrose 4-phosphate + D-Fructose 6-phosphate (R08575, EC 2.2.1.2). Catalysed by transaldolase: AUO94_03540.
3. Sedoheptulose 7-phosphate + D-Glyceraldehyde 3-phosphate <=> D-Ribose 5-phosphate + D-Xylulose 5-phosphate (R01641, EC 2.2.1.1). Catalysed by transketolase: AUO94_06525.
4. D-Xylulose 5-phosphate <=> D-Ribulose 5-phosphate. D-Ribulose 5-phosphate <=> D-Xylulose 5-phosphate (R01529, EC 5.1.3.1). Catalysed by ribulose-phosphate 3-epimerase: AUO94_06050.
5. D-Ribulose 5-phosphate <=> D-Ribose 5-phosphate. D-Ribose 5-phosphate <=> D-Ribulose 5-phosphate (R01056, EC 5.3.1.6). Catalysed by ribose 5-phosphate isomerase B: AUO94_03590.

[Citrate cycle, first carbon oxidation, oxaloacetate => 2-oxoglutarate (module M00010, complete in this genome)]
1. Oxaloacetate + Acetyl-CoA => Citrate. Citrate + CoA <=> Acetyl-CoA + H2O + Oxaloacetate (R00351, EC 2.3.3.1). Catalysed by citrate synthase: AUO94_10520, AUO94_16180.
2. Citrate => Isocitrate. Citrate <=> cis-Aconitate + H2O (R01325, EC 4.2.1.3). Catalysed by aconitate hydratase: AUO94_09095. Then: Isocitrate <=> cis-Aconitate + H2O (R01900, EC 4.2.1.3). Catalysed by aconitate hydratase: AUO94_09095. Alternatively: Citrate <=> Isocitrate (R01324, EC 4.2.1.3). Catalysed by aconitate hydratase: AUO94_09095.
3. Isocitrate => 2-Oxoglutarate. Isocitrate + NADP+ <=> Oxalosuccinate + NADPH + H+ (R01899, EC 1.1.1.42). Catalysed by isocitrate dehydrogenase: AUO94_10515. Then: Oxalosuccinate <=> 2-Oxoglutarate + CO2 (R00268, EC 1.1.1.42). Catalysed by isocitrate dehydrogenase: AUO94_10515. Alternatively: Isocitrate + NADP+ <=> 2-Oxoglutarate + CO2 + NADPH + H+ (R00267, EC 1.1.1.42). Catalysed by isocitrate dehydrogenase: AUO94_10515.

[Proline biosynthesis, glutamate => proline (module M00015, complete in this genome)]
1. L-Glutamate => L-Glutamyl 5-phosphate. ATP + L-Glutamate <=> ADP + L-Glutamyl 5-phosphate (R00239, EC 2.7.2.11). Catalysed by glutamate 5-kinase: AUO94_00760.
2. L-Glutamyl 5-phosphate => L-Glutamate 5-semialdehyde. L-Glutamate 5-semialdehyde + Orthophosphate + NADP+ <=> L-Glutamyl 5-phosphate + NADPH + H+ (R03313, EC 1.2.1.41). Catalysed by glutamate-5-semialdehyde dehydrogenase: proA (AUO94_00765).
3. L-Glutamate 5-semialdehyde => (S)-1-Pyrroline-5-carboxylate. L-Glutamate 5-semialdehyde <=> (S)-1-Pyrroline-5-carboxylate + H2O (R03314). Non-enzymatic.
4. (S)-1-Pyrroline-5-carboxylate => L-Proline. L-Proline + NADP+ <=> (S)-1-Pyrroline-5-carboxylate + NADPH + H+ (R01251, EC 1.5.1.2). Catalysed by pyrroline-5-carboxylate reductase: AUO94_09185.

[Arginine biosynthesis, ornithine => arginine (module M00844, complete in this genome)]
1. Carbamoyl phosphate + L-Ornithine => L-Citrulline. Carbamoyl phosphate + L-Ornithine <=> Orthophosphate + L-Citrulline (R01398, EC 2.1.3.3). Catalysed by ornithine carbamoyltransferase: AUO94_16785.
2. L-Citrulline + L-Aspartate => N-(L-Arginino)succinate. ATP + L-Citrulline + L-Aspartate <=> AMP + Diphosphate + N-(L-Arginino)succinate (R01954, EC 6.3.4.5). Catalysed by argininosuccinate synthase: AUO94_09170.
3. N-(L-Arginino)succinate => L-Arginine + Fumarate. N-(L-Arginino)succinate <=> Fumarate + L-Arginine (R01086, EC 4.3.2.1). Catalysed by argininosuccinate lyase: AUO94_09165.

[Cysteine biosynthesis, serine => cysteine (module M00021, complete in this genome)]
1. L-Serine => O-Acetyl-L-serine. L-Serine + Acetyl-CoA <=> O-Acetyl-L-serine + CoA (R00586, EC 2.3.1.30). Catalysed by serine O-acetyltransferase: AUO94_16565.
2. O-Acetyl-L-serine + Hydrogen sulfide => L-Cysteine. O-Acetyl-L-serine + Hydrogen sulfide <=> L-Cysteine + Acetate (R00897, EC 2.5.1.47). Catalysed by cysteine synthase: AUO94_12815, AUO94_16725.

[Tryptophan biosynthesis, chorismate => tryptophan (module M00023, partly present)]
1. Chorismate => Anthranilate. Chorismate + Ammonia <=> Anthranilate + Pyruvate + H2O (R00985, EC 4.1.3.27). Catalysed by anthranilate synthase component I: AUO94_15650; anthranilate synthase component II: AUO94_15645. Alternatively: Chorismate + L-Glutamine <=> Anthranilate + Pyruvate + L-Glutamate (R00986, EC 4.1.3.27). Catalysed by anthranilate synthase component I: AUO94_15650; anthranilate synthase component II: AUO94_15645.
2. Anthranilate => N-(5-Phospho-D-ribosyl)anthranilate. N-(5-Phospho-D-ribosyl)anthranilate + Diphosphate <=> Anthranilate + 5-Phospho-alpha-D-ribose 1-diphosphate (R01073, EC 2.4.2.18). Catalysed by anthranilate phosphoribosyltransferase: AUO94_14715.
3. N-(5-Phospho-D-ribosyl)anthranilate => 1-(2-Carboxyphenylamino)-1-deoxy-D-ribulose 5-phosphate. Reaction R03509. No gene is listed for this step.
4. 1-(2-Carboxyphenylamino)-1-deoxy-D-ribulose 5-phosphate => Indoleglycerol phosphate. 1-(2-Carboxyphenylamino)-1-deoxy-D-ribulose 5-phosphate <=> Indoleglycerol phosphate + CO2 + H2O (R03508, EC 4.1.1.48). Catalysed by indole-3-glycerol phosphate synthase: AUO94_14710.
5. Indoleglycerol phosphate => L-Tryptophan. L-Serine + Indoleglycerol phosphate <=> L-Tryptophan + D-Glyceraldehyde 3-phosphate + H2O (R02722, EC 4.2.1.20). Catalysed by tryptophan synthase alpha chain: AUO94_14700; tryptophan synthase beta chain: AUO94_14705.

[Phenylalanine biosynthesis, chorismate => phenylpyruvate => phenylalanine (module M00024, partly present)]
1. Chorismate <=> Prephenate (R01715, EC 5.4.99.5). Catalysed by chorismate mutase: AUO94_06795; chorismate mutase: AUO94_10005; 3-deoxy-7-phosphoheptulonate synthase / chorismate mutase: AUO94_10750.
2. Prephenate => Phenylpyruvate. Prephenate <=> Phenylpyruvate + H2O + CO2 (R01373, EC 4.2.1.51). Catalysed by prephenate dehydratase: AUO94_10000.
3. Phenylpyruvate => L-Phenylalanine. L-Phenylalanine + 2-Oxoglutarate <=> Phenylpyruvate + L-Glutamate (R00694, EC 2.6.1.1, 2.6.1.9). Catalysed by aspartate aminotransferase: AUO94_06905; histidinol-phosphate aminotransferase: AUO94_15605.

[Tyrosine biosynthesis, chorismate => HPP => tyrosine (module M00025, partly present)]
1. Chorismate => Prephenate. Reaction R01715 (AUO94_06795, AUO94_10005, AUO94_10750), as in step 1 of module M00024.
2. Prephenate => 3-(4-Hydroxyphenyl)pyruvate. Prephenate + NAD+ <=> 3-(4-Hydroxyphenyl)pyruvate + CO2 + NADH + H+ (R01728, EC 1.3.1.12). Catalysed by prephenate dehydrogenase: AUO94_06800.
3. 3-(4-Hydroxyphenyl)pyruvate => L-Tyrosine. L-Tyrosine + 2-Oxoglutarate <=> 3-(4-Hydroxyphenyl)pyruvate + L-Glutamate (R00734, EC 2.6.1.1, 2.6.1.9). Catalysed by aspartate aminotransferase: AUO94_06905; histidinol-phosphate aminotransferase: AUO94_15605.

[Isoleucine biosynthesis, pyruvate => 2-oxobutanoate (module M00535, partly present)]
1. Pyruvate => (R)-2-Methylmalate. Reaction R07399. No gene is listed for this step.
2. (R)-2-Methylmalate => 2-Methylmaleate. (R)-2-Methylmalate <=> 2-Methylmaleate + H2O (R03896, EC 4.2.1.35). Catalysed by 3-isopropylmalate/(R)-2-methylmalate dehydratase large subunit: AUO94_16435; 3-isopropylmalate/(R)-2-methylmalate dehydratase small subunit: AUO94_16430.
3. 2-Methylmaleate => D-erythro-3-Methylmalate. 2-Methylmaleate + H2O <=> D-erythro-3-Methylmalate (R03898, EC 4.2.1.35). Catalysed by 3-isopropylmalate/(R)-2-methylmalate dehydratase large subunit: AUO94_16435; 3-isopropylmalate/(R)-2-methylmalate dehydratase small subunit: AUO94_16430.
4. D-erythro-3-Methylmalate => 2-Oxobutanoate. 2-Oxobutanoate + CO2 + NADH + H+ <=> D-erythro-3-Methylmalate + NAD+ (R00994, EC 1.1.1.85). Catalysed by 3-isopropylmalate dehydrogenase: AUO94_16440.

[Serine biosynthesis, glycerate-3P => serine (module M00020, partly present)]
1. 3-Phospho-D-glycerate <=> 3-Phosphonooxypyruvate. 3-Phospho-D-glycerate + NAD+ <=> 3-Phosphonooxypyruvate + NADH + H+ (R01513, EC 1.1.1.95). Catalysed by D-3-phosphoglycerate dehydrogenase / 2-oxoglutarate reductase: AUO94_02650.
2. 3-Phosphonooxypyruvate <=> O-Phospho-L-serine. Reaction R04173. No gene is listed for this step.
3. O-Phospho-L-serine => L-Serine. O-Phospho-L-serine + H2O <=> L-Serine + Orthophosphate (R00582, EC 3.1.3.3). Catalysed by phosphoserine phosphatase: AUO94_02655.

[Formaldehyde assimilation, ribulose monophosphate pathway (module M00345, partly present)]
1. D-Ribulose 5-phosphate + Formaldehyde <=> D-arabino-Hex-3-ulose 6-phosphate. Reaction R05338. No gene is listed for this step.
2. D-arabino-Hex-3-ulose 6-phosphate <=> D-Fructose 6-phosphate. Reaction R05339. No gene is listed for this step.
3. D-Fructose 6-phosphate <=> D-Fructose 1,6-bisphosphate. ATP + D-Fructose 6-phosphate <=> ADP + D-Fructose 1,6-bisphosphate (R00756, EC 2.7.1.11). Catalysed by 6-phosphofructokinase 1: AUO94_10535.
4. D-Fructose 1,6-bisphosphate <=> D-Glyceraldehyde 3-phosphate. D-Fructose 1,6-bisphosphate <=> Glycerone phosphate + D-Glyceraldehyde 3-phosphate (R01068, EC 4.1.2.13). Catalysed by fructose-bisphosphate aldolase, class I: AUO94_13035; fructose-bisphosphate aldolase, class II: AUO94_03535.

[Further reactions]
- N-Succinyl-LL-2,6-diaminoheptanedioate => LL-2,6-Diaminoheptanedioate. N-Succinyl-LL-2,6-diaminoheptanedioate + H2O <=> Succinate + LL-2,6-Diaminoheptanedioate (R02734, EC 3.5.1.18). Catalysed by succinyl-diaminopimelate desuccinylase: AUO94_10840, AUO94_12430.
- L-Threonine => 2-Oxobutanoate. L-Threonine <=> 2-Oxobutanoate + Ammonia (R00996, EC 4.3.1.19). Catalysed by threonine dehydratase: AUO94_09055.
- L-Arginine => L-Ornithine + Urea. L-Arginine + H2O <=> L-Ornithine + Urea (R00551, EC 3.5.3.1). Catalysed by arginase: AUO94_16165.
- O-Phospho-L-homoserine => L-Threonine. O-Phospho-L-homoserine + H2O <=> L-Threonine + Orthophosphate (R01466, EC 4.2.3.1). Catalysed by threonine synthase: AUO94_04795.
- L-Arogenate => L-Phenylalanine. L-Arogenate <=> L-Phenylalanine + H2O + CO2 (R00691, EC 4.2.1.51). Catalysed by prephenate dehydratase: AUO94_10000.
- D-Ribose 5-phosphate => 5-Phospho-alpha-D-ribose 1-diphosphate. ATP + D-Ribose 5-phosphate <=> AMP + 5-Phospho-alpha-D-ribose 1-diphosphate (R01049, EC 2.7.6.1). Catalysed by ribose-phosphate pyrophosphokinase: AUO94_01505, AUO94_16820.
- Pyruvate => Oxaloacetate. ATP + Pyruvate + HCO3- <=> ADP + Orthophosphate + Oxaloacetate (R00344, EC 6.4.1.1). Catalysed by pyruvate carboxylase: AUO94_05655.
- 3-Methyl-2-oxobutanoic acid => alpha-Isopropylmalate. alpha-Isopropylmalate + CoA <=> Acetyl-CoA + 3-Methyl-2-oxobutanoic acid + H2O (R01213, EC 2.3.3.13). Catalysed by 2-isopropylmalate synthase: AUO94_16445.
- alpha-Isopropylmalate => (2R,3S)-3-Isopropylmalate. (2R,3S)-3-Isopropylmalate <=> alpha-Isopropylmalate (R10170, EC 4.2.1.33). Catalysed by 3-isopropylmalate/(R)-2-methylmalate dehydratase large subunit: AUO94_16435; 3-isopropylmalate/(R)-2-methylmalate dehydratase small subunit: AUO94_16430.
- (2R,3S)-3-Isopropylmalate => 4-Methyl-2-oxopentanoate. (2R,3S)-3-Isopropylmalate + NAD+ <=> 4-Methyl-2-oxopentanoate + CO2 + NADH + H+ (R10052, EC 1.1.1.85). Catalysed by 3-isopropylmalate dehydrogenase: AUO94_16440.
- L-Aspartate <=> Oxaloacetate. L-Aspartate + 2-Oxoglutarate <=> Oxaloacetate + L-Glutamate (R00355, EC 2.6.1.1). Catalysed by aspartate aminotransferase: AUO94_06905.
- L-Glutamate => L-Glutamine. ATP + L-Glutamate + Ammonia <=> ADP + Orthophosphate + L-Glutamine (R00253, EC 6.3.1.2). Catalysed by glutamine synthetase: AUO94_06480.
- L-Glutamine => L-Glutamate. 2 L-Glutamate + NADP+ <=> L-Glutamine + 2-Oxoglutarate + NADPH + H+ (R00114, EC 1.4.1.13). Catalysed by glutamate synthase (NADPH) large chain: AUO94_02130; glutamate synthase (NADPH) small chain: AUO94_02135.
- Glycine <=> L-Serine. 5,10-Methylenetetrahydrofolate + Glycine + H2O <=> Tetrahydrofolate + L-Serine (R00945, EC 2.1.2.1). Catalysed by glycine hydroxymethyltransferase: AUO94_03600.
- L-Serine => Pyruvate. L-Serine <=> Pyruvate + Ammonia (R00220, EC 4.3.1.17, 4.3.1.19). Catalysed by L-serine dehydratase: AUO94_06075, AUO94_06080; threonine dehydratase: AUO94_09055.
- (S)-1-Pyrroline-5-carboxylate => L-Proline. L-Proline + NAD+ <=> (S)-1-Pyrroline-5-carboxylate + NADH + H+ (R01248, EC 1.5.1.2). Catalysed by pyrroline-5-carboxylate reductase: AUO94_09185.
- O-Phospho-L-serine => L-Cysteine. O-Phospho-L-serine + Hydrogen sulfide <=> L-Cysteine + Orthophosphate (R07274, EC 2.5.1.47). Catalysed by cysteine synthase: AUO94_12815, AUO94_16725.
- L-Histidinol => L-Histidine. L-Histidinol + 2 NAD+ + H2O <=> L-Histidine + 2 NADH + 2 H+ (R01158, EC 1.1.1.23). Catalysed by histidinol dehydrogenase: AUO94_11685.
- L-Leucine <=> 4-Methyl-2-oxopentanoate. L-Leucine + 2-Oxoglutarate <=> 4-Methyl-2-oxopentanoate + L-Glutamate (R01090, EC 2.6.1.42). Catalysed by branched-chain amino acid aminotransferase: AUO94_00745, AUO94_16465.

[Modules complete in this genome]
- Valine/isoleucine biosynthesis, pyruvate => valine / 2-oxobutanoate => isoleucine (M00019)
- Cysteine biosynthesis, serine => cysteine (M00021)
- Shikimate pathway, phosphoenolpyruvate + erythrose-4P => chorismate (M00022)
- Histidine biosynthesis, PRPP => histidine (M00026)
- Citrate cycle, first carbon oxidation, oxaloacetate => 2-oxoglutarate (M00010)
- Glycolysis, core module involving three-carbon compounds (M00002)
- PRPP biosynthesis, ribose-5P => PRPP (M00005)
- Lysine biosynthesis, acetyl-DAP pathway, aspartate => lysine (M00525)
- Pentose phosphate pathway, non-oxidative phase, fructose-6P => ribose-5P (M00007)
- Proline biosynthesis, glutamate => proline (M00015)
- Methionine biosynthesis, aspartate => homoserine => methionine (M00017)
- Threonine biosynthesis, aspartate => homoserine => threonine (M00018)
- Isoleucine biosynthesis, threonine => 2-oxobutanoate => isoleucine (M00570)
- Leucine biosynthesis, 2-oxoisovalerate => 2-oxoisocaproate (M00432)
- Cysteine biosynthesis, methionine => cysteine (M00609)
- Arginine biosynthesis, ornithine => arginine (M00844)
